2-Oxocarboxylic acid metabolism - Glycomyces sp. TRM65418
KEGG pathway gly01210
Organism: Glycomyces sp. TRM65418 (Prokaryotes > Bacteria > Actinomycetota > Glycomyces)
Derived from the reference map by orthology, which does not show that the pathway is active here.
Class: Pathway map

2-Oxocarboxylic acids, also called 2-oxo acids and alpha-keto acids, are the most elementary set of metabolites that includes pyruvate (2-oxopropanoate), 2-oxobutanoate, oxaloacetate (2-oxosuccinate) and 2-oxoglutarate. This diagram illustrates the architecture of chain extension and modification reaction modules for 2-oxocarboxylic acids. The chain extension module RM001 is a tricarboxylic pathway where acetyl-CoA derived carbon is used to extend the chain length by one. The chain modification modules RM002 (including RM032) and RM033, together with a reductive amination step (RC00006 or RC00036), generate basic and branched-chain amino acids, respectively. The modification module RM030 is used in the biosynthesis of glucosinolates, a class of plant secondary metabolites, for conversion to oxime followed by addition of thio-glucose moiety. Furthermore, the chain extension from 2-oxoadipate to 2-oxosuberate is followed by coenzyme B biosynthesis in methonogenic archaea.

## Valine/isoleucine biosynthesis, pyruvate => valine / 2-oxobutanoate => isoleucine (module M00019, complete in this genome)
(1) Pyruvate => (S)-2-Acetolactate. (S)-2-Acetolactate + CO2 <=> 2 Pyruvate (R00226, EC 2.2.1.6). Catalysed by acetolactate synthase I/II/III large subunit: K3N28_17405; acetolactate synthase I/III small subunit: ilvN (K3N28_17400).
(2) (S)-2-Acetolactate <=> 3-Hydroxy-3-methyl-2-oxobutanoic acid (R05071, EC 1.1.1.86). Catalysed by ketol-acid reductoisomerase: ilvC (K3N28_17395).
(3) 3-Hydroxy-3-methyl-2-oxobutanoic acid => (R)-2,3-Dihydroxy-3-methylbutanoate. (R)-2,3-Dihydroxy-3-methylbutanoate + NADP+ <=> 3-Hydroxy-3-methyl-2-oxobutanoic acid + NADPH + H+ (R04440, EC 1.1.1.86). Catalysed by ketol-acid reductoisomerase: ilvC.
  Alternative to steps 2-3: (S)-2-Acetolactate => (R)-2,3-Dihydroxy-3-methylbutanoate. (R)-2,3-Dihydroxy-3-methylbutanoate + NADP+ <=> (S)-2-Acetolactate + NADPH + H+ (R04439, EC 1.1.1.86). Catalysed by ketol-acid reductoisomerase: ilvC.
(4) (R)-2,3-Dihydroxy-3-methylbutanoate => 3-Methyl-2-oxobutanoic acid. (R)-2,3-Dihydroxy-3-methylbutanoate <=> 3-Methyl-2-oxobutanoic acid + H2O (R04441, EC 4.2.1.9). Catalysed by dihydroxy-acid dehydratase: ilvD (K3N28_17420).
(5) 3-Methyl-2-oxobutanoic acid <=> L-Valine. L-Valine + 2-Oxoglutarate <=> 3-Methyl-2-oxobutanoic acid + L-Glutamate (R01214, EC 2.6.1.42). Catalysed by branched-chain amino acid aminotransferase: K3N28_14485.
(6) New starting compound: 2-Oxobutanoate => (S)-2-Aceto-2-hydroxybutanoate. Pyruvate + 2-Oxobutanoate <=> (S)-2-Aceto-2-hydroxybutanoate + CO2 (R08648, EC 2.2.1.6). Catalysed by acetolactate synthase I/II/III large subunit: K3N28_17405; acetolactate synthase I/III small subunit: ilvN.
(7) (S)-2-Aceto-2-hydroxybutanoate <=> (R)-3-Hydroxy-3-methyl-2-oxopentanoate (R05069, EC 1.1.1.86). Catalysed by ketol-acid reductoisomerase: ilvC.
(8) (R)-3-Hydroxy-3-methyl-2-oxopentanoate => (R)-2,3-Dihydroxy-3-methylpentanoate. (R)-2,3-Dihydroxy-3-methylpentanoate + NADP+ <=> (R)-3-Hydroxy-3-methyl-2-oxopentanoate + NADPH + H+ (R05068, EC 1.1.1.86). Catalysed by ketol-acid reductoisomerase: ilvC.
(9) (R)-2,3-Dihydroxy-3-methylpentanoate => (S)-3-Methyl-2-oxopentanoic acid. (R)-2,3-Dihydroxy-3-methylpentanoate <=> (S)-3-Methyl-2-oxopentanoic acid + H2O (R05070, EC 4.2.1.9). Catalysed by dihydroxy-acid dehydratase: ilvD.
(10) (S)-3-Methyl-2-oxopentanoic acid <=> L-Isoleucine. L-Isoleucine + 2-Oxoglutarate <=> (S)-3-Methyl-2-oxopentanoic acid + L-Glutamate (R02199, EC 2.6.1.42). Catalysed by branched-chain amino acid aminotransferase: K3N28_14485.

## Citrate cycle, first carbon oxidation, oxaloacetate => 2-oxoglutarate (module M00010, complete in this genome)
(1) Oxaloacetate + Acetyl-CoA => Citrate. Citrate + CoA <=> Acetyl-CoA + H2O + Oxaloacetate (R00351, EC 2.3.3.1). Catalysed by citrate synthase: K3N28_02120, K3N28_16845.
(2) Citrate => Isocitrate. Citrate <=> cis-Aconitate + H2O (R01325, EC 4.2.1.3). Catalysed by aconitate hydratase: acnA (K3N28_02385). Then: Isocitrate <=> cis-Aconitate + H2O (R01900, EC 4.2.1.3). Catalysed by aconitate hydratase: acnA. Alternatively: Citrate <=> Isocitrate (R01324, EC 4.2.1.3). Catalysed by aconitate hydratase: acnA.
(3) Isocitrate => 2-Oxoglutarate. Isocitrate + NADP+ <=> Oxalosuccinate + NADPH + H+ (R01899, EC 1.1.1.42). Catalysed by isocitrate dehydrogenase: K3N28_05345. Then: Oxalosuccinate <=> 2-Oxoglutarate + CO2 (R00268, EC 1.1.1.42). Catalysed by isocitrate dehydrogenase: K3N28_05345. Alternatively: Isocitrate + NADP+ <=> 2-Oxoglutarate + CO2 + NADPH + H+ (R00267, EC 1.1.1.42). Catalysed by isocitrate dehydrogenase: K3N28_05345.

## Ornithine biosynthesis, glutamate => ornithine (module M00028, complete in this genome)
(1) L-Glutamate => N-Acetyl-L-glutamate. Acetyl-CoA + L-Glutamate <=> CoA + N-Acetyl-L-glutamate (R00259, EC 2.3.1.1). Catalysed by glutamate N-acetyltransferase / amino-acid N-acetyltransferase: argJ (K3N28_02295); N-acetylglutamate synthase: K3N28_04935.
(2) N-Acetyl-L-glutamate => N-Acetyl-L-glutamate 5-phosphate. ATP + N-Acetyl-L-glutamate <=> ADP + N-Acetyl-L-glutamate 5-phosphate (R02649, EC 2.7.2.8). Catalysed by acetylglutamate kinase: argB (K3N28_02290), K3N28_10275.
(3) N-Acetyl-L-glutamate 5-phosphate => N-Acetyl-L-glutamate 5-semialdehyde. N-Acetyl-L-glutamate 5-semialdehyde + Orthophosphate + NADP+ <=> N-Acetyl-L-glutamate 5-phosphate + NADPH + H+ (R03443, EC 1.2.1.38). Catalysed by N-acetyl-gamma-glutamyl-phosphate reductase: argC (K3N28_02300).
(4) N-Acetyl-L-glutamate 5-semialdehyde => N-Acetylornithine. N-Acetylornithine + 2-Oxoglutarate <=> N-Acetyl-L-glutamate 5-semialdehyde + L-Glutamate (R02283, EC 2.6.1.11). Catalysed by acetylornithine/N-succinyldiaminopimelate aminotransferase: K3N28_02285.
(5) N-Acetylornithine => L-Ornithine. N-Acetylornithine + H2O <=> Acetate + L-Ornithine (R00669, EC 3.5.1.16). Catalysed by acetylornithine deacetylase: K3N28_10275. Alternatively: N-Acetylornithine + L-Glutamate <=> L-Ornithine + N-Acetyl-L-glutamate (R02282, EC 2.3.1.35). Catalysed by glutamate N-acetyltransferase / amino-acid N-acetyltransferase: argJ.

## Leucine biosynthesis, 2-oxoisovalerate => 2-oxoisocaproate (module M00432, complete in this genome)
(1) 3-Methyl-2-oxobutanoic acid + Acetyl-CoA => alpha-Isopropylmalate. alpha-Isopropylmalate + CoA <=> Acetyl-CoA + 3-Methyl-2-oxobutanoic acid + H2O (R01213, EC 2.3.3.13). Catalysed by 2-isopropylmalate synthase: cimA (K3N28_04130), leuA (K3N28_11010).
(2) alpha-Isopropylmalate => (2R,3S)-3-Isopropylmalate. alpha-Isopropylmalate <=> 2-Isopropylmaleate + H2O (R03968, EC 4.2.1.33). Catalysed by 3-isopropylmalate/(R)-2-methylmalate dehydratase large subunit: leuC (K3N28_20900); 3-isopropylmalate/(R)-2-methylmalate dehydratase small subunit: leuD (K3N28_20905). Then: (2R,3S)-3-Isopropylmalate <=> 2-Isopropylmaleate + H2O (R04001, EC 4.2.1.33). Catalysed by 3-isopropylmalate/(R)-2-methylmalate dehydratase large subunit: leuC; 3-isopropylmalate/(R)-2-methylmalate dehydratase small subunit: leuD.
(3) (2R,3S)-3-Isopropylmalate => 4-Methyl-2-oxopentanoate. (2R,3S)-3-Isopropylmalate + NAD+ <=> (2S)-2-Isopropyl-3-oxosuccinate + NADH + H+ (R04426, EC 1.1.1.85). Catalysed by 3-isopropylmalate dehydrogenase: K3N28_14480. Then: 4-Methyl-2-oxopentanoate + CO2 <=> (2S)-2-Isopropyl-3-oxosuccinate (R01652). Non-enzymatic.

## Ectoine biosynthesis, aspartate => ectoine (module M00033, complete in this genome)
(1) L-Aspartate => 4-Phospho-L-aspartate. ATP + L-Aspartate <=> ADP + 4-Phospho-L-aspartate (R00480, EC 2.7.2.4). Catalysed by aspartate kinase: K3N28_00685, K3N28_11025.
(2) 4-Phospho-L-aspartate => L-Aspartate 4-semialdehyde. L-Aspartate 4-semialdehyde + Orthophosphate + NADP+ <=> 4-Phospho-L-aspartate + NADPH + H+ (R02291, EC 1.2.1.11). Catalysed by aspartate-semialdehyde dehydrogenase: K3N28_11030.
(3) L-Aspartate 4-semialdehyde => L-2,4-Diaminobutanoate. L-Glutamate + L-Aspartate 4-semialdehyde <=> 2-Oxoglutarate + L-2,4-Diaminobutanoate (R06977, EC 2.6.1.76). Catalysed by diaminobutyrate-2-oxoglutarate transaminase: ectB (K3N28_20625).
(4) L-2,4-Diaminobutanoate => N(gamma)-Acetyldiaminobutyrate. L-2,4-Diaminobutanoate + Acetyl-CoA <=> N(gamma)-Acetyldiaminobutyrate + CoA (R06978, EC 2.3.1.178). Catalysed by L-2,4-diaminobutyric acid acetyltransferase: ectA (K3N28_20620).
(5) N(gamma)-Acetyldiaminobutyrate => Ectoine. N(gamma)-Acetyldiaminobutyrate <=> H2O + Ectoine (R06979, EC 4.2.1.108). Catalysed by L-ectoine synthase: K3N28_20630.

## Isoleucine biosynthesis, pyruvate => 2-oxobutanoate (module M00535, partly present)
(1) Pyruvate => (R)-2-Methylmalate. Reaction R07399. No gene is listed for this step.
(2) (R)-2-Methylmalate => 2-Methylmaleate. (R)-2-Methylmalate <=> 2-Methylmaleate + H2O (R03896, EC 4.2.1.35). Catalysed by 3-isopropylmalate/(R)-2-methylmalate dehydratase large subunit: leuC; 3-isopropylmalate/(R)-2-methylmalate dehydratase small subunit: leuD.
(3) 2-Methylmaleate => D-erythro-3-Methylmalate. 2-Methylmaleate + H2O <=> D-erythro-3-Methylmalate (R03898, EC 4.2.1.35). Catalysed by 3-isopropylmalate/(R)-2-methylmalate dehydratase large subunit: leuC; 3-isopropylmalate/(R)-2-methylmalate dehydratase small subunit: leuD.
(4) D-erythro-3-Methylmalate => 2-Oxobutanoate. 2-Oxobutanoate + CO2 + NADH + H+ <=> D-erythro-3-Methylmalate + NAD+ (R00994, EC 1.1.1.85). Catalysed by 3-isopropylmalate dehydrogenase: K3N28_14480.

## Further reactions
  L-2-Aminoadipate => LysW-gamma-L-alpha-aminoadipate. L-2-Aminoadipate + alpha-Aminoadipate carrier protein LysW + ATP <=> LysW-gamma-L-alpha-aminoadipate + ADP + Orthophosphate (R09775, EC 6.3.2.43). Catalysed by [lysine-biosynthesis-protein LysW]---L-2-aminoadipate ligase: K3N28_10255.
  Links 2-Oxoglutarate + L-Phenylalanine and L-Glutamate + Phenylpyruvate. L-Phenylalanine + 2-Oxoglutarate <=> Phenylpyruvate + L-Glutamate (R00694, EC 2.6.1.1). Catalysed by aspartate aminotransferase: K3N28_04305.
  Links 2-Oxoglutarate + L-Tyrosine and L-Glutamate + 3-(4-Hydroxyphenyl)pyruvate. L-Tyrosine + 2-Oxoglutarate <=> 3-(4-Hydroxyphenyl)pyruvate + L-Glutamate (R00734, EC 2.6.1.1). Catalysed by aspartate aminotransferase: K3N28_04305.
  2-Oxoglutarate => Succinyl-CoA. 2 Reduced ferredoxin + Succinyl-CoA + CO2 + 2 H+ <=> 2 Oxidized ferredoxin + 2-Oxoglutarate + CoA (R01197, EC 1.2.7.11, 1.2.7.3). Catalysed by 2-oxoglutarate/2-oxoacid ferredoxin oxidoreductase subunit alpha: K3N28_11255; 2-oxoglutarate/2-oxoacid ferredoxin oxidoreductase subunit beta: K3N28_11250.
  2-Oxoglutarate => Succinyl-CoA. 2-Oxoglutarate + CoA + NAD+ <=> Succinyl-CoA + CO2 + NADH + H+ (R08549, EC 1.2.1.105). Catalysed by dihydrolipoyl dehydrogenase: lpdA (K3N28_03975); multifunctional 2-oxoglutarate metabolism enzyme: K3N28_04770.
  2-Oxoadipate => Glutaryl-CoA. 2-Oxoadipate + CoA + NAD+ <=> Glutaryl-CoA + CO2 + NADH + H+ (R01933, EC 1.2.1.-). Catalysed by dihydrolipoyl dehydrogenase: lpdA.
  2-Oxoadipate <=> L-2-Aminoadipate. L-2-Aminoadipate + 2-Oxoglutarate <=> 2-Oxoadipate + L-Glutamate (R01939, EC 2.6.1.39). Catalysed by 2-aminoadipate transaminase: K3N28_13660, K3N28_16995.
  Pyruvate => Acetyl-CoA. Pyruvate + CoA + NAD+ <=> Acetyl-CoA + CO2 + NADH + H+ (R00209, EC 1.2.1.104). Catalysed by pyruvate dehydrogenase E1 component: aceE (K3N28_02630); dihydrolipoyl dehydrogenase: lpdA; pyruvate dehydrogenase E2 component (dihydrolipoyllysine-residue acetyltransferase): sucB (K3N28_03980).
  Pyruvate => Acetyl-CoA. 2 Reduced ferredoxin + Acetyl-CoA + CO2 + 2 H+ <=> 2 Oxidized ferredoxin + Pyruvate + CoA (R01196, EC 1.2.7.11). Catalysed by 2-oxoglutarate/2-oxoacid ferredoxin oxidoreductase subunit alpha: K3N28_11255; 2-oxoglutarate/2-oxoacid ferredoxin oxidoreductase subunit beta: K3N28_11250.
  3-Methyl-2-oxobutanoic acid => 2-Methylpropanoyl-CoA. 3-Methyl-2-oxobutanoic acid + CoA + NAD+ <=> 2-Methylpropanoyl-CoA + CO2 + NADH + H+ (R01210, EC 1.2.1.25). Catalysed by 2-oxoisovalerate dehydrogenase E1 component subunit alpha: pdhA (K3N28_16780); 2-oxoisovalerate dehydrogenase E1 component subunit beta: K3N28_16775; dihydrolipoyl dehydrogenase: lpdA; 2-oxoisovalerate dehydrogenase E2 component (dihydrolipoyl transacylase): K3N28_16770.
  2-Oxobutanoate <=> (S)-2-Aminobutanoate. (S)-2-Aminobutanoate + 2-Oxoglutarate <=> 2-Oxobutanoate + L-Glutamate (R10991, EC 2.6.1.42). Catalysed by branched-chain amino acid aminotransferase: K3N28_14485.
  (S)-3-Methyl-2-oxopentanoic acid => (S)-2-Methylbutanoyl-CoA. (S)-3-Methyl-2-oxopentanoic acid + CoA + NAD+ <=> (S)-2-Methylbutanoyl-CoA + CO2 + NADH + H+ (R03171, EC 1.2.1.25). Catalysed by 2-oxoisovalerate dehydrogenase E1 component subunit alpha: pdhA; 2-oxoisovalerate dehydrogenase E1 component subunit beta: K3N28_16775; dihydrolipoyl dehydrogenase: lpdA; 2-oxoisovalerate dehydrogenase E2 component (dihydrolipoyl transacylase): K3N28_16770.
  Oxaloacetate <=> L-Aspartate. L-Aspartate + 2-Oxoglutarate <=> Oxaloacetate + L-Glutamate (R00355, EC 2.6.1.1). Catalysed by aspartate aminotransferase: K3N28_04305.
  alpha-Isopropylmalate => (2R,3S)-3-Isopropylmalate. (2R,3S)-3-Isopropylmalate <=> alpha-Isopropylmalate (R10170, EC 4.2.1.33). Catalysed by 3-isopropylmalate/(R)-2-methylmalate dehydratase large subunit: leuC; 3-isopropylmalate/(R)-2-methylmalate dehydratase small subunit: leuD.
  (2R,3S)-3-Isopropylmalate => 4-Methyl-2-oxopentanoate. (2R,3S)-3-Isopropylmalate + NAD+ <=> 4-Methyl-2-oxopentanoate + CO2 + NADH + H+ (R10052, EC 1.1.1.85). Catalysed by 3-isopropylmalate dehydrogenase: K3N28_14480.
  4-Methyl-2-oxopentanoate <=> L-Leucine. L-Leucine + 2-Oxoglutarate <=> 4-Methyl-2-oxopentanoate + L-Glutamate (R01090, EC 2.6.1.42). Catalysed by branched-chain amino acid aminotransferase: K3N28_14485.
  4-Methyl-2-oxopentanoate => 3-Methylbutanoyl-CoA. 4-Methyl-2-oxopentanoate + CoA + NAD+ <=> 3-Methylbutanoyl-CoA + CO2 + NADH + H+ (R01651, EC 1.2.1.25). Catalysed by 2-oxoisovalerate dehydrogenase E1 component subunit alpha: pdhA; 2-oxoisovalerate dehydrogenase E1 component subunit beta: K3N28_16775; dihydrolipoyl dehydrogenase: lpdA; 2-oxoisovalerate dehydrogenase E2 component (dihydrolipoyl transacylase): K3N28_16770.
  L-Alanine <=> Pyruvate. L-Alanine + Glyoxylate <=> Pyruvate + Glycine (R00369, EC 2.6.1.-). Catalysed by 2-aminoadipate transaminase: K3N28_13660, K3N28_16995.
  2-(2'-Methylthio)ethylmalic acid <=> 3-(2'-Methylthio)ethylmalic acid (R08620, EC 4.2.1.170). Catalysed by 3-isopropylmalate/(R)-2-methylmalate dehydratase large subunit: leuC.
  Links 2-Oxo-5-methylthiopentanoic acid and Homomethionine. 2-Oxo-5-methylthiopentanoic acid + L-Amino acid <=> Homomethionine + 2-Oxo acid (R08622, EC 2.6.1.-). Catalysed by branched-chain amino acid aminotransferase: K3N28_14485.
  2-(3'-Methylthio)propylmalic acid <=> 3-(3'-Methylthio)propylmalic acid (R08624, EC 4.2.1.170). Catalysed by 3-isopropylmalate/(R)-2-methylmalate dehydratase large subunit: leuC.
  Links 2-Oxo-6-methylthiohexanoic acid and Dihomomethionine. 2-Oxo-6-methylthiohexanoic acid + L-Amino acid <=> Dihomomethionine + 2-Oxo acid (R08626, EC 2.6.1.-). Catalysed by branched-chain amino acid aminotransferase: K3N28_14485.
  2-(4'-Methylthio)butylmalic acid <=> 3-(4'-Methylthio)butylmalic acid (R08628, EC 4.2.1.170). Catalysed by 3-isopropylmalate/(R)-2-methylmalate dehydratase large subunit: leuC.
  2-(5'-Methylthio)pentylmalic acid <=> 3-(5'-Methylthio)pentylmalic acid (R08634, EC 4.2.1.170). Catalysed by 3-isopropylmalate/(R)-2-methylmalate dehydratase large subunit: leuC.
  2-(6'-Methylthio)hexylmalic acid <=> 3-(6'-Methylthio)hexylmalic acid (R08641, EC 4.2.1.170). Catalysed by 3-isopropylmalate/(R)-2-methylmalate dehydratase large subunit: leuC.
  2-(7'-Methylthio)heptylmalic acid <=> 3-(7'-Methylthio)heptylmalic acid (R08645, EC 4.2.1.170). Catalysed by 3-isopropylmalate/(R)-2-methylmalate dehydratase large subunit: leuC.

## Modules complete in this genome
  Valine/isoleucine biosynthesis, pyruvate => valine / 2-oxobutanoate => isoleucine (M00019)
  Ornithine biosynthesis, glutamate => ornithine (M00028)
  Ectoine biosynthesis, aspartate => ectoine (M00033)
  Citrate cycle, first carbon oxidation, oxaloacetate => 2-oxoglutarate (M00010)
  Citrate cycle, second carbon oxidation, 2-oxoglutarate => oxaloacetate (M00011)
  Leucine biosynthesis, 2-oxoisovalerate => 2-oxoisocaproate (M00432)
  Pyruvate oxidation, pyruvate => acetyl-CoA (M00307)
